SRR9205747.asm1 (Gibbons-Lab/2021_microbiome_course_data): Glyoxylate Metabolism
Organism: an organism or community that the file does not name
5 reactions and 3 genes.
The model file names no subsystems; reactions are grouped by the subsystem or pathway that their identifiers have in BiGG, VMH, KEGG or MetaCyc, so a group may be only a fragment of its pathway.

reaction | equation | compartment | EC | gene rule | PMID
Dehydroglycine Hydratase | Dehydroglycine + H2O + H+ -> Glyoxylate + Ammonium | cytosol | - | none (spontaneous) | -
Glyoxalate carboligase | 2 Glyoxylate + H+ -> 2-Hydroxy-3-oxopropanoate + CO2 | cytosol | 4.1.1.47 | k141_15_13 | -
Glycolate dehydrogenase (NAD) | Glyoxylate + H+ + NADH -> Glycolate + NAD+ | cytosol | 1.1.1.26, 1.1.1.29, 1.1.1.79 | k141_99_334 | -
Glycolate dehydrogenase (NADP) | Glyoxylate + H+ + NADPH -> Glycolate + NADP+ | cytosol | 1.1.1.79 | k141_99_334 | -
Glycerate kinase | ATP + (R)-Glycerate -> 3-Phospho-D-glycerate + ADP + H+ | cytosol | 2.7.1.31 | k141_17_281 | -

Genes: k141_15_13, k141_17_281, k141_99_334